Organism: Escherichia coli DORA_B_14
Category: Metabolite Pathway / Metabolic
Propagated by homology from SMP0641470

Description:
Phospholipids are membrane components in E. coli. The major phospholipids of E. coli are phosphatidylethanolamine, phosphatidylglycerol, and cardiolipin. All phospholipids contain sn-glycerol-3-phosphate esterified with fatty acids at the sn-1 and sn-2 positions. The reaction starts from a glycerone phosphate (dihydroxyacetone phosphate) produced in glycolysis. The glycerone phosphate is transformed into an sn-glycerol 3-phosphate (glycerol 3 phosphate) by NADPH-driven glycerol-3-phosphate dehydrogenase. sn-Glycerol 3-phosphate is transformed to a 1-acyl-sn-glycerol 3-phosphate (lysophosphatidic acid). This can be achieved by an sn-glycerol-3-phosphate acyltransferase that interacts either with a long-chain acyl-CoA or with an acyl-[acp]. The 1-acyl-sn-glycerol 3-phosphate is transformed into a 1,2-diacyl-sn-glycerol 3-phosphate (phosphatidic acid) through a 1-acylglycerol-3-phosphate O-acyltransferase. This compound is then converted into a CPD-diacylglycerol through a CTP phosphatidate cytididyltransferase. CPD-diacylglycerol can be transformed either into an L-1-phosphatidylserine or an L-1-phosphatidylglycerol-phosphate through a phosphatidylserine synthase or a phosphatidylglycerophosphate synthase, respectively. The L-1-phosphatidylserine transforms into L-1-phosphatidylethanolamine through a phosphatidylserine decarboxylase. On the other hand, L-1-phosphatidylglycerol-phosphate gets transformed into an L-1-phosphatidyl-glycerol through a phosphatidylglycerophosphatase. These 2 products combine to produce a cardiolipin and an ethanolamine. The L-1 phosphatidyl-glycerol can also interact with cardiolipin synthase resulting in a glycerol and a cardiolipin.

References:
PMID 8041620, PMID 9278503, PMID 16738553, PMID 10074094, PMID 6251087, PMID 6997313, PMID 1557036, PMID 2995358, PMID 2002065, PMID 9205837, PMID 3042771, PMID 7610040, PMID 2846511, PMID 8940025, PMID 9097039, PMID 2846510, PMID 8905232

Pathway: Cardiolipin Biosynthesis CL(16:1(9Z)/16:1(9Z)/14:0/18:1(9Z)) (SMP0671856)